Inositol phosphate metabolism in Homo sapiens
Subsystem of blankName (saracardoso/Metabolic_Models), a genome-scale metabolic model of Homo sapiens. It holds 87 reactions and 108 genes.

reaction | equation | compartment | EC | gene rule | PMID
MAR07654 | 5-pp-inspP5 + H2O => H+ + myo-inositol-hexakisphosphate + Pi | nucleus | 2.7.4.21 | IP6K2 or PPIP5K2 or IP6K3 or PPIP5K1 or IP6K1 | - Closed in the default model.
MAR08800 | 1D-myo-inositol-1,3,4,6-tetrakisphosphate + ATP => 1D-myo-inositol-1,3,4,5,6-pentakisphosphate + ADP + H+ | nucleus | 2.7.1.151 | IPMK | -
MAR08836 | 1D-myo-inositol-bisdiphosphate-tetrakisphosphate + 2 H2O => 1D-myo-inositol-1,3,4,5,6-pentakisphosphate + H+ + Pi + PPi | nucleus | 2.7.4.21 | IP6K2 or PPIP5K2 or IP6K3 or PPIP5K1 or IP6K1 | - Closed in the default model.
MAR00663 | H2O + PI pool => 1,2-diacylglycerol-LD-PI pool + H+ + inositol-1-phosphate | cytosol | 3.1.4.11 | PLCB4 or PLCH1 or PLCD4 or PLCL1 or PLCG1 or PLCB2 or PLCE1 or PLCZ1 or PLCH2 or PLCB3 or PLCL2 or PLCD3 or PLCB1 or PLCD1 or PLCG2 or PLCXD2 | 11509606, 7356635 Closed in the default model.
MAR04308 | inositol-1-phosphate => glucose-6-phosphate | cytosol | 5.5.1.4 | ISYNA1 | 12941308
MAR06572 | glucose-6-phosphate => 1D-myo-inositol-3-phosphate | cytosol | 5.5.1.4 | ISYNA1 | -
MAR06571 | 1D-myo-inositol-3-phosphate + H2O => inositol + Pi | cytosol | 3.1.3.25 | BPNT2 or IMPA1 or IMPA2 | -
MAR06539 | inositol + O2 => glucuronate + H+ + H2O | cytosol | 1.13.99.1 | MIOX | 15504367, 2226462, 6822903 Closed in the default model.
MAR06540 | H2O + inositol-1-phosphate => inositol + Pi | cytosol | 3.1.3.25 | BPNT2 or IMPA1 or IMPA2 | 1319157, 2829849, 2906139, 2999094
MAR06542 | ATP + PI pool => 1-phosphatidyl-1D-myo-inositol-3-phosphate + ADP + H+ | cytosol | 2.7.1.137 | PIK3C3 | - Closed in the default model.
MAR06543 | 1-phosphatidyl-1D-myo-inositol-3-phosphate + H2O => PI pool + Pi | cytosol | 3.1.3.64 | MTMR12 or MTM1 | 7556092
MAR06546 | ATP + PI pool => 1-phosphatidyl-1D-myo-inositol-4-phosphate + ADP + H+ | cytosol | 2.7.1.67 | PI4K2B or PI4KB or PI4K2A or PI4KA | 7556092
MAR06547 | 1-phosphatidyl-1D-myo-inositol-4-phosphate + H2O => PI pool + Pi | cytosol | 3.1.3.- | MTMR7 or PHPT1 or MTMR1 or MTMR2 or MTMR8 or TNS2 or NT5DC3 or FIG4 or PLPPR5 or NT5C or SGPP1 or CTDSPL2 or PTPRQ or MTMR6 or DUSP11 or PTPDC1 or PLPP7 or SGPP2 or MTMR14 or INPPL1 or PMPCA or INPP5F or NT5M or PLPP6 or SACM1L or MDP1 | 7556092 Closed in the default model.
MAR06579 | ATP + PI pool => 1-phosphatidyl-1D-myo-inositol-5-phosphate + ADP + H+ | cytosol | 2.7.1.68 | PIP5K1B or PIP5K1A or PIP5KL1 or PIP5K1C | 9211928, 10231032, 11493657, 10358929
MAR06554 | 1-phosphatidyl-1D-myo-inositol-5-phosphate + ATP => ADP + H+ + phosphatidylinositol-4,5-bisphosphate | cytosol | 2.7.1.149 | PIP4K2A or PIP4K2C or PIP4K2B | 9356448, 7567999, 11756679, 9295334, 7567999, 11756679, 9356448, 7556092
MAR06552 | H2O + phosphatidylinositol-4,5-bisphosphate => 1-phosphatidyl-1D-myo-inositol-4-phosphate + Pi | cytosol | 3.1.3.36 | SYNJ2 or OCRL or INPP5E or SYNJ1 or INPP5B | -
MAR06548 | 1-phosphatidyl-1D-myo-inositol-4-phosphate + ATP => 1-phosphatidyl-1D-myo-inositol-3,4-bisphosphate + ADP + H+ | cytosol | 2.7.1.154 | (PIK3C2A and PIK3C2B) or PIK3C2G or PIK3R5 | -
MAR06549 | 1-phosphatidyl-1D-myo-inositol-3,4-bisphosphate + H2O => 1-phosphatidyl-1D-myo-inositol-3-phosphate + Pi | cytosol | 3.1.3.66 | INPP4A or INPP4B | -
MAR06544 | 1-phosphatidyl-1D-myo-inositol-3-phosphate + ATP => 1-phosphatidyl-myo-inositol-3,5-bisphosphate + ADP + H+ | cytosol | 2.7.1.150 | PIKFYVE | 9211928, 10231032, 11493657, 10358929 Closed in the default model.
MAR06545 | 1-phosphatidyl-myo-inositol-3,5-bisphosphate + H2O => 1-phosphatidyl-1D-myo-inositol-3-phosphate + Pi | cytosol | 3.1.3.- | MTMR7 or PHPT1 or MTMR1 or MTMR2 or MTMR8 or TNS2 or NT5DC3 or FIG4 or PLPPR5 or NT5C or SGPP1 or CTDSPL2 or PTPRQ or MTMR6 or DUSP11 or PTPDC1 or PLPP7 or SGPP2 or MTMR14 or INPPL1 or PMPCA or INPP5F or ASB12 or NT5M or PLPP6 or SACM1L or MDP1 | - Closed in the default model.
MAR08813 | 1-phosphatidyl-1D-myo-inositol-3-phosphate + ATP => 1-phosphatidyl-1D-myo-inositol-3,4-bisphosphate + ADP + H+ | cytosol | 2.7.1.68 | PIP5K1B or PIP5K1A or PIP5KL1 or PIP5K1C | - Closed in the default model.
MAR06550 | 1-phosphatidyl-1D-myo-inositol-3,4-bisphosphate + H2O => 1-phosphatidyl-1D-myo-inositol-4-phosphate + Pi | cytosol | 3.1.3.67 | TPTE2 or PTEN | - Closed in the default model.
MAR06551 | 1-phosphatidyl-1D-myo-inositol-4-phosphate + ATP => ADP + H+ + phosphatidylinositol-4,5-bisphosphate | cytosol | 2.7.1.68 | PIP5K1B or PIP5K1A or PIP5KL1 or PIP5K1C | - Closed in the default model.
MAR06553 | H2O + phosphatidylinositol-4,5-bisphosphate => 1-phosphatidyl-1D-myo-inositol-5-phosphate + Pi | cytosol | 3.1.3.78 | PIP4P2 or PIP4P1 | - Closed in the default model.
MAR06583 | 1-phosphatidyl-1D-myo-inositol-5-phosphate + H2O => PI pool + Pi | cytosol | 3.1.3.67 | TPTE2 or PTEN | 7556092, 9367831 Closed in the default model.
MAR06587 | 1-phosphatidyl-1D-myo-inositol-5-phosphate + ATP => 1-phosphatidyl-myo-inositol-3,5-bisphosphate + ADP + H+ | cytosol | 2.7.1.137 | PIK3C3 | 9211928, 9043658, 11493657, 10358929 Closed in the default model.
MAR08824 | 1-phosphatidyl-1D-myo-inositol-5-phosphate + ATP => ADP + H+ + phosphatidylinositol-3,5-bisphosphate | cytosol | 2.7.1.137 | PIK3C3 | - Closed in the default model.
MAR06591 | H2O + phosphatidylinositol-3,5-bisphosphate => 1-phosphatidyl-1D-myo-inositol-5-phosphate + Pi | cytosol | 3.1.3.- | MTMR7 or PHPT1 or MTMR1 or MTMR2 or MTMR8 or TNS2 or NT5DC3 or FIG4 or PLPPR5 or NT5C or SGPP1 or CTDSPL2 or PTPRQ or MTMR6 or DUSP11 or PTPDC1 or PLPP7 or SGPP2 or MTMR14 or INPPL1 or PMPCA or INPP5F or NT5M or PLPP6 or SACM1L or MDP1 | 7556092 Closed in the default model.
MAR06595 | ATP + phosphatidylinositol-3,5-bisphosphate => ADP + H+ + phosphatidylinositol-3,4,5-trisphosphate | cytosol | 2.7.1.68 | PIP5K1B or PIP5K1A or PIP5KL1 or PIP5K1C | 9211928, 10231032, 11493657, 10358929 Closed in the default model.
MAR06556 | H2O + phosphatidylinositol-3,4,5-trisphosphate => phosphatidylinositol-4,5-bisphosphate + Pi | cytosol | 3.1.3.67 | TPTE2 or PTEN | - Closed in the default model.
MAR06555 | ATP + phosphatidylinositol-4,5-bisphosphate => ADP + H+ + phosphatidylinositol-3,4,5-trisphosphate | cytosol | 2.7.1.153 | (PIK3CA and PIK3R1) or PIK3CB or PIK3R2 or PIK3CG or PIK3R3 or HCST or PIK3R5 or PIK3CD or PIK3R6 | - Closed in the default model.
MAR06557 | H2O + phosphatidylinositol-3,4,5-trisphosphate => 1-phosphatidyl-1D-myo-inositol-3,4-bisphosphate + Pi | cytosol | 3.1.3.- | MTMR7 or PHPT1 or MTMR1 or MTMR2 or MTMR8 or TNS2 or NT5DC3 or FIG4 or PLPPR5 or NT5C or SGPP1 or CTDSPL2 or PTPRQ or MTMR6 or DUSP11 or PTPDC1 or PLPP7 or SGPP2 or MTMR14 or INPPL1 or PMPCA or INPP5F or ASB12 or NT5M or PLPP6 or SACM1L or MDP1 | 7556092 Closed in the default model.
MAR06592 | 1-phosphatidyl-1D-myo-inositol-3,4-bisphosphate + ATP => ADP + H+ + phosphatidylinositol-3,4,5-trisphosphate | cytosol | 2.7.1.68 | PIP5K1B or PIP5K1A or PIP5KL1 or PIP5K1C | 9211928, 10231032, 11493657, 10358929 Closed in the default model.
MAR06558 | H2O + phosphatidylinositol-3,4,5-trisphosphate => phosphatidylinositol-3,5-bisphosphate + Pi | cytosol | 3.1.3.67 | TPTE2 or PTEN | 7556092 Closed in the default model.
MAR06559 | H2O + phosphatidylinositol-4,5-bisphosphate => 1,2-diacylglycerol-LD-PI pool + D-myo-inositol-1,4,5-trisphosphate + H+ | cytosol | 3.1.4.11 | PLCB4 or PLCH1 or PLCD4 or PLCL1 or PLCG1 or PLCB2 or PLCE1 or PLCZ1 or PLCH2 or PLCB3 or PLCL2 or PLCD3 or PLCB1 or PLCD1 or PLCG2 or PLCXD2 | - Closed in the default model.
MAR06560 | D-myo-inositol-1,4,5-trisphosphate + H2O => 1D-myo-inositol-1,4-bisphosphate + Pi | cytosol | 3.1.3.56 | INPP5A or INPP5K or INPP5J | - Closed in the default model.
MAR06561 | 1D-myo-inositol-1,4-bisphosphate + H2O => 1D-myo-inositol-4-phosphate + Pi | cytosol | 3.1.3.57 | INPP1 | -
MAR06562 | 1D-myo-inositol-4-phosphate + H2O => inositol + Pi | cytosol | 3.1.3.25 | BPNT2 or IMPA1 or IMPA2 | -
MAR08806 | 1D-myo-inositol-1,4-bisphosphate + H2O => inositol-1-phosphate + Pi | cytosol | - | - | - Closed in the default model.
MAR06563 | ATP + D-myo-inositol-1,4,5-trisphosphate => 1D-myo-inositol-1,3,4,5-tetrakisphosphate + ADP + H+ | cytosol | 2.7.1.127 | ITPKC or ITPKA or ITPKB | -
MAR06564 | 1D-myo-inositol-1,3,4,5-tetrakisphosphate + H2O => D-myo-inositol-1,4,5-trisphosphate + Pi | cytosol | 3.1.3.62 | MINPP1 | -
MAR06573 | ATP + D-myo-inositol-1,4,5-trisphosphate => 1D-myo-inositol-1,4,5,6-tetrakisphosphate + ADP + H+ | cytosol | 2.7.1.151 | IPMK | -
MAR06574 | 1D-myo-inositol-1,4,5,6-tetrakisphosphate + ATP => 1D-myo-inositol-1,3,4,5,6-pentakisphosphate + ADP + H+ | cytosol | 2.7.1.151 | IPMK | -
MAR06576 | 1D-myo-inositol-1,3,4,5,6-pentakisphosphate + ATP => ADP + H+ + myo-inositol-hexakisphosphate | cytosol | 2.7.1.158 | IPPK | -
MAR07652 | ATP + myo-inositol-hexakisphosphate => 5-pp-inspP5 + ADP | cytosol | 2.7.4.21 | IP6K2 or PPIP5K2 or IP6K3 or PPIP5K1 or IP6K1 | -
MAR07655 | 5-pp-inspP5 + H2O => H+ + myo-inositol-hexakisphosphate + Pi | cytosol | 3.6.1.52 | NUDT10 or NUDT4 or NUDT11 or NUDT3 | - Closed in the default model.
MAR07656 | 5-pp-inspP5 + ATP => 1D-myo-inositol-bisdiphosphate-tetrakisphosphate + ADP | cytosol | 2.7.4.24 | PPIP5K2 or PPIP5K1 | -
MAR08835 | 1D-myo-inositol-bisdiphosphate-tetrakisphosphate + 2 H2O => 1D-myo-inositol-1,3,4,5,6-pentakisphosphate + H+ + Pi + PPi | cytosol | 2.7.4.21 | IP6K2 or PPIP5K2 or IP6K3 or PPIP5K1 or IP6K1 | -
MAR10067 | 1D-myo-inositol-1,3,4,5,6-pentakisphosphate + H2O => 1D-myo-inositol-1,4,5,6-tetrakisphosphate + Pi | cytosol | - | IPMK | -
MAR10068 | 1D-myo-inositol-1,4,5,6-tetrakisphosphate + H2O => D-myo-inositol-1,4,5-trisphosphate + Pi | cytosol | - | - | -
MAR06565 | 1D-myo-inositol-1,3,4,5-tetrakisphosphate + H2O => 1D-myo-inositol-1,3,4-trisphosphate + Pi | cytosol | 3.1.3.56, 3.1.3.86 | INPP5A or INPP5K or INPP5D or INPP5J | -
MAR06566 | 1D-myo-inositol-1,3,4-trisphosphate + ATP => 1D-myo-inositol-1,3,4,5-tetrakisphosphate + ADP + H+ | cytosol | 2.7.1.159 | ITPK1 | -
MAR06567 | 1D-myo-inositol-1,3,4-trisphosphate + ATP => 1D-myo-inositol-1,3,4,6-tetrakisphosphate + ADP + H+ | cytosol | 2.7.1.159 | ITPK1 | -
MAR06568 | 1D-myo-inositol-1,3,4,6-tetrakisphosphate + ATP => 1D-myo-inositol-1,3,4,5,6-pentakisphosphate + ADP + H+ | cytosol | 2.7.1.140 | IPMK | -
MAR06569 | 1D-myo-inositol-1,3,4-trisphosphate + H2O => 1D-myo-inositol-3,4-bisphosphate + Pi | cytosol | 3.1.3.57 | INPP1 | -
MAR06570 | 1D-myo-inositol-3,4-bisphosphate + H2O => 1D-myo-inositol-3-phosphate + Pi | cytosol | 3.1.3.66 | INPP4A or INPP4B | -
MAR08801 | 1D-myo-inositol-1,3,4-trisphosphate + H2O => inositol-1,3-bisphosphate + Pi | cytosol | - | - | -
MAR08802 | H2O + inositol-1,3-bisphosphate => inositol-1-phosphate + Pi | cytosol | - | MTM1 | -
MAR08822 | 1-phosphatidyl-1D-myo-inositol-4-phosphate + H2O => 1,2-diacylglycerol-LD-PI pool + 1D-myo-inositol-1,4-bisphosphate + H+ | cytosol | 3.1.4.11 | PLCB4 or PLCH1 or PLCD4 or PLCL1 or PLCG1 or PLCB2 or PLCE1 or PLCZ1 or PLCH2 or PLCB3 or PLCL2 or PLCD3 or PLCB1 or PLCD1 or PLCG2 or PLCXD2 | -
MAR08815 | 1-phosphatidyl-1D-myo-inositol-3-phosphate + ATP => ADP + H+ + phosphatidylinositol-3,5-bisphosphate | cytosol | 2.7.1.68 | PIP5K1B or PIP5K1A or PIP5KL1 or PIP5K1C | - Closed in the default model.
MAR06580 | ATP + PI pool => 1-phosphatidyl-1D-myo-inositol-5-phosphate + ADP + H+ | Golgi apparatus | 2.7.1.68 | PIP5K1B or PIP5K1A or PIP5KL1 or PIP5K1C | 9211928, 10231032, 11493657, 10358929 Closed in the default model.
MAR06584 | 1-phosphatidyl-1D-myo-inositol-5-phosphate + H2O => PI pool + Pi | Golgi apparatus | 3.1.3.67 | TPTE2 or PTEN | 7556092, 9367831 Closed in the default model.
MAR06581 | ATP + PI pool => 1-phosphatidyl-1D-myo-inositol-5-phosphate + ADP + H+ | endoplasmic reticulum | 2.7.1.68 | PIP5K1B or PIP5K1A or PIP5KL1 or PIP5K1C | 9211928, 10231032, 11493657, 10358929 Closed in the default model.
MAR06585 | 1-phosphatidyl-1D-myo-inositol-5-phosphate + H2O => PI pool + Pi | endoplasmic reticulum | 3.1.3.67 | TPTE2 or PTEN | 7556092, 9367831 Closed in the default model.
MAR08799 | 1D-myo-inositol-1,3,4,5-tetrakisphosphate + ATP => 1D-myo-inositol-1,3,4,5,6-pentakisphosphate + ADP + H+ | nucleus | 2.7.1.151 | IPMK | -
MAR08803 | 1D-myo-inositol-1,4,5,6-tetrakisphosphate + ATP => 1D-myo-inositol-1,3,4,5,6-pentakisphosphate + ADP + H+ | nucleus | 2.7.1.151 | IPMK | -
MAR08804 | ATP + D-myo-inositol-1,4,5-trisphosphate => 1D-myo-inositol-1,4,5,6-tetrakisphosphate + ADP + H+ | nucleus | 2.7.1.151 | IPMK | -
MAR08805 | ATP + D-myo-inositol-1,4,5-trisphosphate => 1D-myo-inositol-1,3,4,5-tetrakisphosphate + ADP + H+ | nucleus | 2.7.1.151 | IPMK | -
MAR08807 | H2O + phosphatidylinositol-3,4,5-trisphosphate => phosphatidylinositol-4,5-bisphosphate + Pi | nucleus | 3.1.3.67 | PTEN | - Closed in the default model.
MAR08816 | ATP + phosphatidylinositol-4,5-bisphosphate => ADP + H+ + phosphatidylinositol-3,4,5-trisphosphate | nucleus | - | PIK3CB or PIK3CG or PIK3CA or PIK3CD | -
MAR08808 | H2O + phosphatidylinositol-3,4,5-trisphosphate => 1-phosphatidyl-1D-myo-inositol-3,4-bisphosphate + Pi | nucleus | - | INPPL1 or INPP5D | -
MAR08809 | 1-phosphatidyl-1D-myo-inositol-3,4-bisphosphate + H2O => 1-phosphatidyl-1D-myo-inositol-4-phosphate + Pi | nucleus | - | MTM1 | -
MAR08819 | 1-phosphatidyl-1D-myo-inositol-4-phosphate + ATP => 1-phosphatidyl-1D-myo-inositol-3,4-bisphosphate + ADP + H+ | nucleus | - | (PIK3C2A and PIK3C2B) or PIK3C2G | -
MAR08810 | 1-phosphatidyl-1D-myo-inositol-3,4-bisphosphate + H2O => 1-phosphatidyl-1D-myo-inositol-3-phosphate + Pi | nucleus | - | INPP4A or INPP4B | -
MAR08812 | 1-phosphatidyl-1D-myo-inositol-3-phosphate + H2O => PI pool + Pi | nucleus | - | MTM1 | -
MAR08829 | ATP + PI pool => 1-phosphatidyl-1D-myo-inositol-3-phosphate + ADP + H+ | nucleus | - | PIK3C3 | - Closed in the default model.
MAR08814 | 1-phosphatidyl-1D-myo-inositol-3-phosphate + ATP => 1-phosphatidyl-1D-myo-inositol-3,4-bisphosphate + ADP + H+ | nucleus | - | PIP5K1B or PIP5K1A or PIP5KL1 or PIP5K1C | - Closed in the default model.
MAR08811 | 1-phosphatidyl-1D-myo-inositol-3,4-bisphosphate + ATP => ADP + H+ + phosphatidylinositol-3,4,5-trisphosphate | nucleus | - | PIP5K1B or PIP5K1A or PIP5KL1 or PIP5K1C | - Closed in the default model.
MAR08830 | ATP + PI pool => 1-phosphatidyl-1D-myo-inositol-4-phosphate + ADP + H+ | nucleus | - | PI4K2B or PI4KB or PI4K2A or PI4KA | -
MAR08820 | 1-phosphatidyl-1D-myo-inositol-4-phosphate + H2O => PI pool + Pi | nucleus | - | - | - Closed in the default model.
MAR08831 | ATP + PI pool => 1-phosphatidyl-1D-myo-inositol-5-phosphate + ADP + H+ | nucleus | - | PIP5K1B or PIP5K1A or PIP5KL1 or PIP5K1C | -
MAR08826 | 1-phosphatidyl-1D-myo-inositol-5-phosphate + ATP => ADP + H+ + phosphatidylinositol-4,5-bisphosphate | nucleus | - | PIP4K2A or PIP4K2C or PIP4K2B | -
MAR08817 | H2O + phosphatidylinositol-4,5-bisphosphate => 1-phosphatidyl-1D-myo-inositol-4-phosphate + Pi | nucleus | - | SYNJ2 or OCRL or INPP5E or SYNJ1 or INPP5B | -
MAR08821 | 1-phosphatidyl-1D-myo-inositol-4-phosphate + ATP => ADP + H+ + phosphatidylinositol-4,5-bisphosphate | nucleus | - | PIP5K1B or PIP5K1A or PIP5KL1 or PIP5K1C | -
MAR08818 | H2O + phosphatidylinositol-4,5-bisphosphate => D-myo-inositol-1,4,5-trisphosphate + H+ + 1,2-diacylglycerol-LD-PI pool | nucleus | 3.1.4.11 | PLCB4 or PLCD4 or PLCG1 or PLCB2 or PLCE1 or PLCZ1 or PLCB3 or PLCD3 or PLCB1 or PLCD1 or PLCG2 | -
MAR08823 | 1-phosphatidyl-1D-myo-inositol-4-phosphate + H2O => 1D-myo-inositol-1,4-bisphosphate + H+ + 1,2-diacylglycerol-LD-PI pool | nucleus | 3.1.4.11 | PLCB1 | - Closed in the default model.
MAR08833 | H2O + PI pool => H+ + inositol-1-phosphate + 1,2-diacylglycerol-LD-PI pool | nucleus | 3.1.4.11 | PLCB1 | - Closed in the default model.

Genes: PLCB4, PLCH1, PLCD4, PLCL1, PLCG1, PLCB2, PLCE1, PLCZ1, PLCH2, PLCB3, PLCL2, PLCD3, PLCB1, PLCD1, PLCG2, PLCXD2, ISYNA1, MIOX, BPNT2, IMPA1, IMPA2, PIK3C3, MTMR12, MTM1, PIKFYVE, MTMR7, PHPT1, MTMR1, MTMR2, MTMR8, TNS2, NT5DC3, FIG4, PLPPR5, NT5C, SGPP1, CTDSPL2, PTPRQ, MTMR6, DUSP11, PTPDC1, PLPP7, SGPP2, MTMR14, INPPL1, PMPCA, INPP5F, ASB12, NT5M, PLPP6, SACM1L, MDP1, PI4K2B, PI4KB, PI4K2A, PI4KA, PIK3C2A, PIK3C2B, PIK3C2G, PIK3R5, INPP4A, INPP4B, TPTE2, PTEN, PIP5K1B, PIP5K1A, PIP5KL1, PIP5K1C, SYNJ2, OCRL, INPP5E, SYNJ1, INPP5B, PIP4P2, PIP4P1, PIP4K2A, PIP4K2C, PIP4K2B, PIK3CA, PIK3R1, PIK3CB, PIK3R2, PIK3CG, PIK3R3, HCST, PIK3CD, PIK3R6, INPP5A, INPP5K, INPP5J, INPP1, ITPKC, ITPKA, ITPKB, MINPP1, INPP5D, ITPK1, IPMK, IPPK, IP6K2, PPIP5K2, IP6K3, PPIP5K1, IP6K1, NUDT10, NUDT4, NUDT11, NUDT3